Pathway: Metabolic pathways - Lutra lutra (Eurasian river otter) (part 9 of 15)
KEGG pathway llv01100
Organism: Lutra lutra (Eurasian river otter) (Eukaryotes > Animals > Mammals > Carnivora)
Genes are placed on KEGG's reference pathway by orthology. The organism may not use every step.

Further reactions
- L-Tyrosine + 3,4-Dihydroxy-L-phenylalanine <=> Dopaquinone. 3,4-Dihydroxy-L-phenylalanine + L-Tyrosine + Oxygen <=> Dopaquinone + 3,4-Dihydroxy-L-phenylalanine + H2O (R02078, EC 1.14.18.1). Catalysed by tyrosinase: TYR.
- 3-(4-Hydroxyphenyl)pyruvate <=> 2-Hydroxy-3-(4-hydroxyphenyl)propenoate (R03342, EC 5.3.2.1). Catalysed by phenylpyruvate tautomerase: MIF, 125106684.
- 4-Hydroxyphenylacetaldehyde <=> 4-Hydroxyphenylacetate. 4-Hydroxyphenylacetaldehyde + NAD+ + H2O <=> 4-Hydroxyphenylacetate + NADH + H+ (R02695, EC 1.2.1.5). Catalysed by aldehyde dehydrogenase (NAD(P)+): ALDH3B1, 125080030, ALDH3A1.
- 4-Hydroxyphenylacetaldehyde <=> 4-Hydroxyphenylacetate. 4-Hydroxyphenylacetaldehyde + NADP+ + H2O <=> 4-Hydroxyphenylacetate + NADPH + H+ (R02697, EC 1.2.1.5). Catalysed by aldehyde dehydrogenase (NAD(P)+): ALDH3B1, 125080030, ALDH3A1.
- Mandelonitrile <=> Prunasin. Prunasin + H2O <=> Mandelonitrile + D-Glucose (R02558, EC 3.2.1.21). Catalysed by beta-glucosidase: 125093589.
- Prunasin <=> Amygdalin. Prunasin + D-Glucose <=> Amygdalin + H2O (R02985, EC 3.2.1.21). Catalysed by beta-glucosidase: 125093589.
- Quercetin <=> Isoquercitrin. Isoquercitrin + H2O <=> Quercetin + beta-D-Glucose (R13065, EC 3.2.1.21). Catalysed by beta-glucosidase: 125093589.
- 4-Coumaryl alcohol <=> p-Hydroxyphenyl lignin (R04007, EC 1.11.1.7). Catalysed by peroxiredoxin 6: PRDX6 (125085990).
- Coniferyl alcohol <=> Guaiacyl lignin (R02596, EC 1.11.1.7). Catalysed by peroxiredoxin 6: PRDX6.
- Sinapyl alcohol <=> Syringyl lignin (R03919, EC 1.11.1.7). Catalysed by peroxiredoxin 6: PRDX6.
- cis-Aconitate <=> Itaconate. cis-Aconitate <=> Itaconate + CO2 (R02243, EC 4.1.1.6). Catalysed by aconitate decarboxylase: ACOD1 (125094710).
- Citrate <=> beta-Citryl-L-glutamate. ATP + Citrate + L-Glutamate <=> ADP + Orthophosphate + beta-Citryl-L-glutamate (R10677, EC 6.3.1.17). Catalysed by beta-citrylglutamate/N-acetylaspartylglutamate synthase: RIMKLB (125106794).
- 3-Phospho-D-glyceroyl phosphate <=> 2,3-Bisphospho-D-glycerate (R01662, EC 5.4.2.4). Catalysed by bisphosphoglycerate/phosphoglycerate mutase: BPGM.
- 2,3-Bisphospho-D-glycerate <=> 3-Phospho-D-glycerate. 2,3-Bisphospho-D-glycerate + Protein histidine <=> 3-Phospho-D-glycerate + Protein N(tau)-phospho-L-histidine (R01516, EC 5.4.2.11). Catalysed by bisphosphoglycerate/phosphoglycerate mutase: BPGM.
- 2,3-Bisphospho-D-glycerate <=> 2-Phospho-D-glycerate. 2,3-Bisphospho-D-glycerate + H2O <=> 2-Phospho-D-glycerate + Orthophosphate (R09532, EC 3.1.3.80). Catalysed by multiple inositol-polyphosphate phosphatase / 2,3-bisphosphoglycerate 3-phosphatase: MINPP1 (125084884).
- D-Ribulose 5-phosphate <=> D-Ribulose. ATP + D-Ribulose <=> ADP + D-Ribulose 5-phosphate (R01526, EC 2.7.1.47). Catalysed by D-ribulokinase: FGGY (125097915).
- GTP <=> GMP. GTP + H2O <=> GMP + Diphosphate (R00426, EC 3.6.1.9). Catalysed by ectonucleotide pyrophosphatase/phosphodiesterase family member 1/3: ENPP1, ENPP3.
- GMP <=> GDP. GDP + H2O <=> GMP + Orthophosphate (R00328, EC 3.6.1.5, 3.6.1.6). Catalysed by apyrase: ENTPD8, ENTPD1, ENTPD3; ectonucleoside triphosphate diphosphohydrolase 5/6: ENTPD5 (125105686), ENTPD6 (125108428); ectonucleoside triphosphate diphosphohydrolase 4: ENTPD4 (125092875).
- GDP <=> GTP. GTP + H2O <=> GDP + Orthophosphate (R00335, EC 3.6.1.5). Catalysed by apyrase: ENTPD8, ENTPD1, ENTPD3.
- Guanosine 3'-diphosphate 5'-triphosphate <=> Guanosine 3',5'-bis(diphosphate). Guanosine 3'-diphosphate 5'-triphosphate + H2O <=> Guanosine 3',5'-bis(diphosphate) + Orthophosphate (R03409, EC 3.6.1.11). Catalysed by exopolyphosphatase: PRUNE1 (125097740).
- Guanosine 3',5'-bis(diphosphate) <=> GDP. Guanosine 3',5'-bis(diphosphate) + H2O <=> GDP + Diphosphate (R00336, EC 3.1.7.2). Catalysed by guanosine-3',5'-bis(diphosphate) 3'-pyrophosphohydrolase: HDDC3 (125104123).
- GDP <=> GTP. GTP + Pyruvate <=> GDP + Phosphoenolpyruvate (R00430, EC 2.7.1.40). Catalysed by pyruvate kinase: PKM; pyruvate kinase isozymes R/L: PKLR.
- GTP <=> 3',5'-Cyclic GMP. GTP <=> 3',5'-Cyclic GMP + Diphosphate (R00434, EC 4.6.1.1, 4.6.1.2). Catalysed by adenylate cyclase 1: ADCY1 (125081029); adenylate cyclase 2: ADCY2 (125099871); adenylate cyclase 3: ADCY3 (125108687); adenylate cyclase 4: ADCY4 (125104720); adenylate cyclase 5: ADCY5 (125103305); adenylate cyclase 6: ADCY6 (125106490); adenylate cyclase 7: ADCY7 (125088705); adenylate cyclase 8: ADCY8 (125098951); adenylate cyclase 9: ADCY9 (125091072); adenylate cyclase 10: ADCY10 (125086085), 125102710; guanylate cyclase soluble subunit alpha: GUCY1A2 (125079988), GUCY1A1 (125093110); guanylate cyclase soluble subunit beta: GUCY1B1 (125093109), 125095361; heat-stable enterotoxin receptor: GUCY2C (125107728); guanylate cyclase 2D/E: 125079706, GUCY2D (125086718); guanylate cyclase 2F: GUCY2F (125091452); atrial natriuretic peptide receptor 1: NPR1 (125085832); atrial natriuretic peptide receptor 2: NPR2 (125083944).
- 3',5'-Cyclic GMP <=> GMP. 3',5'-Cyclic GMP + H2O <=> GMP (R01234, EC 3.1.4.17, 3.1.4.35). Catalysed by rod cGMP-specific 3',5'-cyclic phosphodiesterase subunit alpha: PDE6A (125100925); cGMP-inhibited 3',5'-cyclic phosphodiesterase B: PDE3B (125078327); dual 3',5'-cyclic-AMP and -GMP phosphodiesterase 11: PDE11A (125095787); calcium/calmodulin-dependent 3',5'-cyclic nucleotide phosphodiesterase: PDE1C (125080751), PDE1A (125095824), PDE1B (125107074); rod cGMP-specific 3',5'-cyclic phosphodiesterase subunit beta: PDE6B (125094309); cone cGMP-specific 3',5'-cyclic phosphodiesterase subunit alpha': PDE6C (125085115); retinal rod rhodopsin-sensitive cGMP 3',5'-cyclic phosphodiesterase subunit delta: PDE6D (125095206); retinal rod rhodopsin-sensitive cGMP 3',5'-cyclic phosphodiesterase subunit gamma: PDE6G (125087918); retinal cone rhodopsin-sensitive cGMP 3',5'-cyclic phosphodiesterase subunit gamma: PDE6H (125107127); high affinity cGMP-specific 3',5'-cyclic phosphodiesterase 9: PDE9A (125093752); cGMP-specific 3',5'-cyclic phosphodiesterase: PDE5A (125093326); cGMP-dependent 3',5'-cyclic phosphodiesterase: PDE2A (125078353); cAMP and cAMP-inhibited cGMP 3',5'-cyclic phosphodiesterase 10: PDE10A (125102908); cGMP-inhibited 3',5'-cyclic phosphodiesterase A: PDE3A (125107039).
- Guanine <=> GMP. GMP + Diphosphate <=> Guanine + 5-Phospho-alpha-D-ribose 1-diphosphate (R01229, EC 2.4.2.8). Catalysed by hypoxanthine phosphoribosyltransferase: 125083231, HPRT1 (125092061).
- Xanthine <=> Xanthosine 5'-phosphate. Xanthosine 5'-phosphate + Diphosphate <=> Xanthine + 5-Phospho-alpha-D-ribose 1-diphosphate (R02142, EC 2.4.2.8). Catalysed by hypoxanthine phosphoribosyltransferase: 125083231, HPRT1.
- Xanthosine 5'-phosphate <=> Xanthosine. Xanthosine 5'-phosphate + H2O <=> Xanthosine + Orthophosphate (R02719, EC 3.1.3.5). Catalysed by 5'-nucleotidase: NT5C2, NT5C, NT5M, NT5C1A, NT5C1B; 5'-nucleotidase: NT5E.
- Xanthosine <=> Xanthine. Xanthosine + Orthophosphate <=> Xanthine + alpha-D-Ribose 1-phosphate (R02297, EC 2.4.2.1). Catalysed by purine-nucleoside phosphorylase: PNP.
- 1-Methylxanthine <=> 1,7-Dimethylxanthine. 1,7-Dimethylxanthine <=> 1-Methylxanthine (R07943, EC 1.14.14.1). Catalysed by cytochrome P450 family 1 subfamily A2: 125105139.
- 1,7-Dimethylxanthine <=> 5-Acetylamino-6-formylamino-3-methyluracil (R07940, EC 2.3.1.5). Catalysed by arylamine N-acetyltransferase: 125092831.
- 1,7-Dimethylxanthine <=> 1,7-Dimethyluric acid (R07945, EC 1.14.14.1). Catalysed by cytochrome P450 family 1 subfamily A2: 125105139.
- 1,7-Dimethylxanthine <=> 1,7-Dimethyluric acid. 1,7-Dimethylxanthine + Oxygen + H2O <=> 1,7-Dimethyluric acid + Hydrogen peroxide (R07977, EC 1.17.3.2). Catalysed by xanthine dehydrogenase/oxidase: XDH.
- dGTP <=> dGMP. dGTP + H2O <=> dGMP + Diphosphate (R01855, EC 3.6.1.-). Catalysed by XTP/dITP diphosphohydrolase: ITPA (125109426).
- Deoxyguanosine <=> dGMP. ATP + Deoxyguanosine <=> ADP + dGMP (R01967, EC 2.7.1.113). Catalysed by deoxycitidine/deoxyadenosine/deoxyguanosine kinase: DCK (125093802); deoxyguanosine kinase: DGUOK (125109365).
- Deoxyguanosine <=> dGMP. dGMP + H2O <=> Deoxyguanosine + Orthophosphate (R01968, EC 3.1.3.5, 3.1.3.89). Catalysed by 5'-nucleotidase: NT5C2, NT5C, NT5M, NT5C1A, NT5C1B; 5'-deoxynucleotidase: HDDC2 (125102409); 5'-nucleotidase: NT5E.
- Deoxyguanosine <=> Guanine. Deoxyguanosine + Orthophosphate <=> Guanine + 2-Deoxy-D-ribose 1-phosphate (R01969, EC 2.4.2.1). Catalysed by purine-nucleoside phosphorylase: PNP.
- Dihydrofolate <=> Folate. Dihydrofolate + NAD+ <=> Folate + NADH + H+ (R02235, EC 1.5.1.3). Catalysed by dihydrofolate reductase: DHFR.
- Folate <=> Tetrahydrofolate. Tetrahydrofolate + 2 NAD+ <=> Folate + 2 NADH + 2 H+ (R00937, EC 1.5.1.3). Catalysed by dihydrofolate reductase: DHFR.
- Tetrahydrofolate <=> 10-Formyltetrahydrofolate. 10-Formyltetrahydrofolate + NADP+ + H2O <=> Tetrahydrofolate + CO2 + NADPH + H+ (R00941, EC 1.5.1.6). Catalysed by formyltetrahydrofolate dehydrogenase: ALDH1L2 (125106619), ALDH1L1 (125107476).
- 5,10-Methylenetetrahydrofolate <=> 5-Methyltetrahydrofolate. 5-Methyltetrahydrofolate + NADP+ <=> 5,10-Methylenetetrahydrofolate + NADPH + H+ (R01224, EC 1.5.1.53). Catalysed by methylenetetrahydrofolate reductase (NADPH): MTHFR (125096774).
- Tetrahydrofolate <=> Folinic acid. Folinic acid + L-Glutamate <=> Tetrahydrofolate + N-Formyl-L-glutamate (R03189, EC 2.1.2.5). Catalysed by glutamate formiminotransferase / formiminotetrahydrofolate cyclodeaminase: FTCD.
- Folinic acid <=> 5,10-Methenyltetrahydrofolate. ATP + Folinic acid + H+ <=> ADP + Orthophosphate + 5,10-Methenyltetrahydrofolate (R02301, EC 6.3.3.2). Catalysed by 5-formyltetrahydrofolate cyclo-ligase: MTHFS (125105667).
- 5,10-Methenyltetrahydrofolate <=> 5-Formiminotetrahydrofolate. 5-Formiminotetrahydrofolate + H+ <=> 5,10-Methenyltetrahydrofolate + Ammonia (R02302, EC 4.3.1.4). Catalysed by glutamate formiminotransferase / formiminotetrahydrofolate cyclodeaminase: FTCD.
- Tetrahydrofolate <=> 10-Formyltetrahydrofolate. L-Methionyl-tRNA + 10-Formyltetrahydrofolate <=> Tetrahydrofolate + N-Formylmethionyl-tRNA (R03940, EC 2.1.2.9). Catalysed by methionyl-tRNA formyltransferase: MTFMT (125105509).
- Tetrahydrofolate <=> 5,10-Methenyltetrahydrofolate. 5'-Phosphoribosylglycinamide + 5,10-Methenyltetrahydrofolate + H2O <=> 5'-Phosphoribosyl-N-formylglycinamide + Tetrahydrofolate (R04326, EC 2.1.2.2). Catalysed by phosphoribosylamine--glycine ligase / phosphoribosylglycinamide formyltransferase / phosphoribosylformylglycinamidine cyclo-ligase: GART.
- Folate <=> Tetrahydrofolate. Tetrahydrofolate + 2 NADP+ <=> Folate + 2 NADPH + 2 H+ (R00940, EC 1.5.1.3). Catalysed by dihydrofolate reductase: DHFR.
- Dihydrofolate <=> Folate. Dihydrofolate + NADP+ <=> Folate + NADPH + H+ (R02236, EC 1.5.1.3). Catalysed by dihydrofolate reductase: DHFR.
- L-Methionine <=> 4-Methylthio-2-oxobutanoic acid. L-Methionine + H2O + Oxygen <=> 4-Methylthio-2-oxobutanoic acid + Ammonia + Hydrogen peroxide (R00648, EC 1.4.3.2). Catalysed by L-amino-acid oxidase: IL4I1, 125098760.
- Methanethiol <=> Hydrogen sulfide. Methanethiol + Oxygen + H2O <=> Hydrogen sulfide + Formaldehyde + Hydrogen peroxide (R01851, EC 1.8.3.4). Catalysed by methanethiol oxidase: SELENBP1 (125097957).
- Thiosulfate <=> Sulfite. Thiosulfate + Cyanide ion <=> Sulfite + Thiocyanate (R01931, EC 2.8.1.1). Catalysed by thiosulfate/3-mercaptopyruvate sulfurtransferase: TST, MPST.
- ADP <=> AMP. ADP + H2O <=> AMP + Orthophosphate (R00122, EC 3.6.1.5). Catalysed by apyrase: ENTPD8, ENTPD1, ENTPD3.
- AMP <=> Adenosine. ATP + Adenosine <=> ADP + AMP (R00185, EC 2.7.1.20). Catalysed by adenosine kinase: ADK (125084518).
- Adenosine <=> Adenine. Adenosine + Orthophosphate <=> Adenine + alpha-D-Ribose 1-phosphate (R01561, EC 2.4.2.1). Catalysed by purine-nucleoside phosphorylase: PNP; purine-nucleoside/S-methyl-5'-thioadenosine phosphorylase / adenosine deaminase: LACC1.
- AMP <=> Adenine. AMP + Diphosphate <=> Adenine + 5-Phospho-alpha-D-ribose 1-diphosphate (R00190, EC 2.4.2.7). Catalysed by adenine phosphoribosyltransferase: APRT (125088747).
- P1,P4-Bis(5'-adenosyl)tetraphosphate <=> ATP. P1,P4-Bis(5'-adenosyl)tetraphosphate + H2O <=> ATP + AMP (R00184, EC 3.6.1.17). Catalysed by bis(5'-nucleosidyl)-tetraphosphatase: NUDT2 (125083967).
- ATP <=> AMP. ATP + H2O <=> AMP + Diphosphate (R00087, EC 3.6.1.9). Catalysed by ectonucleotide pyrophosphatase/phosphodiesterase family member 1/3: ENPP1, ENPP3.
- ATP <=> 3',5'-Cyclic AMP. ATP <=> 3',5'-Cyclic AMP + Diphosphate (R00089, EC 4.6.1.1). Catalysed by adenylate cyclase 1: ADCY1; adenylate cyclase 2: ADCY2; adenylate cyclase 3: ADCY3; adenylate cyclase 4: ADCY4; adenylate cyclase 5: ADCY5; adenylate cyclase 6: ADCY6; adenylate cyclase 7: ADCY7; adenylate cyclase 8: ADCY8; adenylate cyclase 9: ADCY9; adenylate cyclase 10: ADCY10, 125102710.
- 3',5'-Cyclic AMP <=> AMP. 3',5'-Cyclic AMP + H2O <=> AMP (R00191, EC 3.1.4.17, 3.1.4.53). Catalysed by cAMP-specific phosphodiesterase 4: PDE4C (125082160), PDE4A (125084852), PDE4B (125097769), PDE4D (125099735); cGMP-inhibited 3',5'-cyclic phosphodiesterase B: PDE3B; dual 3',5'-cyclic-AMP and -GMP phosphodiesterase 11: PDE11A; calcium/calmodulin-dependent 3',5'-cyclic nucleotide phosphodiesterase: PDE1C, PDE1A, PDE1B; cGMP-dependent 3',5'-cyclic phosphodiesterase: PDE2A; high affinity cAMP-specific 3',5'-cyclic phosphodiesterase 7: PDE7A (125097127), PDE7B (125102184); high affinity cAMP-specific and IBMX-insensitive 3',5'-cyclic phosphodiesterase 8: PDE8B (125100123), PDE8A (125103636); cAMP and cAMP-inhibited cGMP 3',5'-cyclic phosphodiesterase 10: PDE10A; cGMP-inhibited 3',5'-cyclic phosphodiesterase A: PDE3A.
- dATP <=> dADP. dATP + Pyruvate <=> dADP + Phosphoenolpyruvate (R01138, EC 2.7.1.40). Catalysed by pyruvate kinase: PKM; pyruvate kinase isozymes R/L: PKLR.
- dADP <=> dAMP. ATP + dAMP <=> ADP + dADP (R01547, EC 2.7.4.3). Catalysed by adenylate kinase: AK8, AK1, 125088391, AK4, AK2, AK5, 125098723, AK7; adenylate kinase: AK6; adenylate/nucleoside-diphosphate kinase: AK9.
- dAMP <=> Deoxyadenosine. dAMP + H2O <=> Deoxyadenosine + Orthophosphate (R02088, EC 3.1.3.5, 3.1.3.89). Catalysed by 5'-nucleotidase: NT5C2, NT5C, NT5M, NT5C1A, NT5C1B; 5'-deoxynucleotidase: HDDC2; 5'-nucleotidase: NT5E.
- Deoxyadenosine <=> Deoxyinosine. Deoxyadenosine + H2O <=> Deoxyinosine + Ammonia (R02556, EC 3.5.4.4). Catalysed by adenosine deaminase: ADA; adenosine deaminase CECR1: ADA2.
- Deoxyadenosine <=> Adenine. Deoxyadenosine + Orthophosphate <=> Adenine + 2-Deoxy-D-ribose 1-phosphate (R02557, EC 2.4.2.1). Catalysed by purine-nucleoside phosphorylase: PNP.
- dAMP <=> Deoxyadenosine. ATP + Deoxyadenosine <=> ADP + dAMP (R02089, EC 2.7.1.76). Catalysed by deoxycitidine/deoxyadenosine/deoxyguanosine kinase: DCK.
- Sulfite <=> Sulfate. Sulfite + Oxygen + H2O <=> Sulfate + Hydrogen peroxide (R00533, EC 1.8.3.1). Catalysed by sulfite oxidase: SUOX (125106519).
- Hydrogen sulfide <=> S-Sulfanylglutathione. Hydrogen sulfide + Glutathione + Quinone <=> S-Sulfanylglutathione + Hydroquinone (R11929, EC 1.8.5.8). Catalysed by eukaryotic sulfide quinone oxidoreductase: 125091604, SQOR (125104844).
- S-Sulfanylglutathione <=> Sulfite. S-Sulfanylglutathione + Oxygen + H2O <=> Glutathione + Sulfite (R08678, EC 1.13.11.18). Catalysed by sulfur dioxygenase: ETHE1 (125089633).
- Cob(I)yrinate a,c diamide <=> Adenosyl cobyrinate a,c diamide. Cob(I)yrinate a,c diamide + ATP <=> Adenosyl cobyrinate a,c diamide + Triphosphate (R05220, EC 2.5.1.17). Catalysed by cob(I)alamin adenosyltransferase: MMAB.
- 1-(5'-Phosphoribosyl)-5-amino-4-imidazolecarboxamide <=> 5-Amino-4-imidazolecarboxyamide. 1-(5'-Phosphoribosyl)-5-amino-4-imidazolecarboxamide + Diphosphate <=> 5-Amino-4-imidazolecarboxyamide + 5-Phospho-alpha-D-ribose 1-diphosphate (R04378, EC 2.4.2.7). Catalysed by adenine phosphoribosyltransferase: APRT.
- Hypoxanthine <=> Deoxyinosine. Deoxyinosine + Orthophosphate <=> Hypoxanthine + 2-Deoxy-D-ribose 1-phosphate (R02748, EC 2.4.2.1). Catalysed by purine-nucleoside phosphorylase: PNP.
- IMP <=> Hypoxanthine. IMP + Diphosphate <=> Hypoxanthine + 5-Phospho-alpha-D-ribose 1-diphosphate (R01132, EC 2.4.2.8). Catalysed by hypoxanthine phosphoribosyltransferase: 125083231, HPRT1.
- IMP <=> GMP. IMP + Ammonia + NADP+ <=> GMP + NADPH + H+ (R01134, EC 1.7.1.7). Catalysed by GMP reductase: GMPR (125103283), GMPR2 (125104319).
- Dimethylallyl diphosphate <=> tRNA containing 6-isopentenyladenosine. Dimethylallyl diphosphate + tRNA adenine <=> Diphosphate + tRNA containing 6-isopentenyladenosine (R01122, EC 2.5.1.75). Catalysed by tRNA dimethylallyltransferase: 125080172, TRIT1 (125098184).
- 3-Methyl-2-oxobutanoic acid <=> [Dihydrolipoyllysine-residue (2-methylpropanoyl)transferase] S-(2-methylpropanoyl)dihydrolipoyllysine. 3-Methyl-2-oxobutanoic acid + Enzyme N6-(lipoyl)lysine <=> [Dihydrolipoyllysine-residue (2-methylpropanoyl)transferase] S-(2-methylpropanoyl)dihydrolipoyllysine + CO2 (R01701, EC 1.2.4.4). Catalysed by 2-oxoisovalerate dehydrogenase E1 component subunit alpha: BCKDHA; 2-oxoisovalerate dehydrogenase E1 component subunit beta: BCKDHB.
- 2-Oxobutanoate <=> 2-(alpha-Hydroxypropyl)thiamine diphosphate. 2-Oxobutanoate + Thiamin diphosphate <=> 2-(alpha-Hydroxypropyl)thiamine diphosphate + CO2 (R10996, EC 1.2.4.4). Catalysed by 2-oxoisovalerate dehydrogenase E1 component subunit alpha: BCKDHA; 2-oxoisovalerate dehydrogenase E1 component subunit beta: BCKDHB.
- 2-(alpha-Hydroxypropyl)thiamine diphosphate <=> Enzyme N6-(S-propyldihydrolipoyl)lysine. 2-(alpha-Hydroxypropyl)thiamine diphosphate + Enzyme N6-(lipoyl)lysine <=> Enzyme N6-(S-propyldihydrolipoyl)lysine + Thiamin diphosphate (R10997, EC 1.2.4.4). Catalysed by 2-oxoisovalerate dehydrogenase E1 component subunit alpha: BCKDHA; 2-oxoisovalerate dehydrogenase E1 component subunit beta: BCKDHB.
- (S)-3-Methyl-2-oxopentanoic acid <=> [Dihydrolipoyllysine-residue (2-methylpropanoyl)transferase] S-(2-methylbutanoyl)dihydrolipoyllysine. (S)-3-Methyl-2-oxopentanoic acid + Enzyme N6-(lipoyl)lysine <=> [Dihydrolipoyllysine-residue (2-methylpropanoyl)transferase] S-(2-methylbutanoyl)dihydrolipoyllysine + CO2 (R04225, EC 1.2.4.4). Catalysed by 2-oxoisovalerate dehydrogenase E1 component subunit alpha: BCKDHA; 2-oxoisovalerate dehydrogenase E1 component subunit beta: BCKDHB.
- (S)-2-Methylbutanoyl-CoA <=> [Dihydrolipoyllysine-residue (2-methylpropanoyl)transferase] S-(2-methylbutanoyl)dihydrolipoyllysine. (S)-2-Methylbutanoyl-CoA + Enzyme N6-(dihydrolipoyl)lysine <=> CoA + [Dihydrolipoyllysine-residue (2-methylpropanoyl)transferase] S-(2-methylbutanoyl)dihydrolipoyllysine (R03174, EC 2.3.1.168). Catalysed by 2-oxoisovalerate dehydrogenase E2 component (dihydrolipoyl transacylase): DBT.
- D-Fructose <=> D-Fructose 6-phosphate. ATP + D-Fructose <=> ADP + D-Fructose 6-phosphate (R00760, EC 2.7.1.1). Catalysed by hexokinase: HK1, HKDC1, HK3, HK2.
- D-Fructose <=> D-Fructose 1-phosphate. ATP + D-Fructose <=> ADP + D-Fructose 1-phosphate (R00866, EC 2.7.1.3). Catalysed by ketohexokinase: KHK (125109981).
- D-Fructose 1-phosphate <=> Glycerone phosphate. D-Fructose 1-phosphate <=> Glycerone phosphate + D-Glyceraldehyde (R02568, EC 4.1.2.13). Catalysed by fructose-bisphosphate aldolase, class I: ALDOB, ALDOC, ALDOA.
- alpha-D-Glucose <=> beta-D-Glucose (R01602, EC 5.1.3.3). Catalysed by aldose 1-epimerase: GALM.
- beta-D-Glucose <=> beta-D-Glucose 6-phosphate. ATP + beta-D-Glucose <=> ADP + beta-D-Glucose 6-phosphate (R01600, EC 2.7.1.1, 2.7.1.2). Catalysed by hexokinase: HK1, HKDC1, HK3, HK2; glucokinase: GCK.
- beta-D-Glucose <=> beta-D-Glucose 6-phosphate. beta-D-Glucose + ADP <=> beta-D-Glucose 6-phosphate + AMP (R09086, EC 2.7.1.147). Catalysed by ADP-dependent glucokinase: ADPGK.
- alpha-D-Glucose <=> Dextrin. Dextrin + H2O <=> D-Glucose + Dextrin (R01791, EC 3.2.1.10, 3.2.1.3). Catalysed by sucrase-isomaltase: SI (125099908); maltase-glucoamylase: 125080533, MGAM (125080675).
- alpha-D-Glucose 6-phosphate <=> alpha-D-Glucose. alpha-D-Glucose 6-phosphate + H2O <=> alpha-D-Glucose + Orthophosphate (R01788, EC 3.1.3.9). Catalysed by glucose-6-phosphatase: G6PC3 (125086776), G6PC1 (125087871), G6PC2 (125096440), 125108890.
- (Man)1 (Ser/Thr)1 <=> (GlcNAc)1 (Man)1 (Ser/Thr)1. UDP-N-acetyl-D-glucosamine + G13027 <=> UDP + G13026 (R07619, EC 2.4.1.-). Catalysed by beta-1,2-N-acetylglucosaminyltransferase: POMGNT1 (125097557).
- (GlcNAc)1 (Man)1 (Ser/Thr)1 <=> (GlcNAc)2 (Man)1 (Ser/Thr)1. UDP-N-acetyl-D-glucosamine + G13026 <=> UDP + G13028 (R07621, EC 2.4.1.-). Catalysed by mannosyl alpha-1,6-glycoprotein beta-1,6-N-acetyl-glucosaminyltransferase, isozyme B: MGAT5B.
- CTP <=> CMP. CTP + H2O <=> CMP + Diphosphate (R00515, EC 3.6.1.9, 3.6.1.-). Catalysed by ectonucleotide pyrophosphatase/phosphodiesterase family member 1/3: ENPP1, ENPP3; putative bifunctional nucleoside triphosphate pyrophosphatase / methyltransferase: ASMTL (125091649).
- CMP <=> Cytidine. CMP + H2O <=> Cytidine + Orthophosphate (R00511, EC 3.1.3.5, 3.1.3.91). Catalysed by 5'-nucleotidase: NT5C2, NT5C, NT5M, NT5C1A, NT5C1B; 5'-nucleotidase: NT5E; 7-methylguanosine nucleotidase: NT5C3A (125080871), NT5C3B (125087879).
- Cytidine <=> Uridine. Cytidine + H2O <=> Uridine + Ammonia (R01878, EC 3.5.4.5). Catalysed by cytidine deaminase: CDA (125098727); cytidine deaminase: CDADC1 (125096414).
- Malonate <=> Malonyl-CoA. ATP + Malonate + CoA <=> AMP + Diphosphate + Malonyl-CoA (R12300, EC 6.2.1.76, 6.2.1.-). Catalysed by malonyl-CoA/methylmalonyl-CoA synthetase: ACSF3.
- CMP <=> Cytidine. ATP + Cytidine <=> ADP + CMP (R00513, EC 2.7.1.48). Catalysed by uridine kinase: UCK1 (125083395), UCK2 (125085872), UCKL1 (125108474).
- CMP <=> Cytidine. UTP + Cytidine <=> UDP + CMP (R00516). Catalysed by uridine kinase: UCK1, UCK2, UCKL1.
- CMP <=> Cytidine. GTP + Cytidine <=> GDP + CMP (R00517, EC 2.7.1.48). Catalysed by uridine kinase: UCK1, UCK2, UCKL1.
- CMP <=> Cytidine. dATP + Cytidine <=> dADP + CMP (R01548). Catalysed by uridine kinase: UCK1, UCK2, UCKL1.
- CMP <=> Cytidine. dGTP + Cytidine <=> dGDP + CMP (R02091). Catalysed by uridine kinase: UCK1, UCK2, UCKL1.
- CMP <=> Cytidine. dCTP + Cytidine <=> dCDP + CMP (R02371). Catalysed by uridine kinase: UCK1, UCK2, UCKL1.
- CMP <=> Cytidine. dUTP + Cytidine <=> dUDP + CMP (R02372). Catalysed by uridine kinase: UCK1, UCK2, UCKL1.
- CTP <=> CDP. CTP + H2O <=> CDP + Orthophosphate (R00569, EC 3.6.1.5). Catalysed by apyrase: ENTPD8, ENTPD1, ENTPD3.
- CDP <=> CMP. ATP + CMP <=> ADP + CDP (R00512, EC 2.7.4.14). Catalysed by UMP-CMP kinase: 125095588, CMPK1; UMP-CMP kinase 2, mitochondrial: CMPK2.
- CDP <=> CMP. CDP + H2O <=> CMP + Orthophosphate (R00514, EC 3.6.1.5). Catalysed by apyrase: ENTPD8, ENTPD1, ENTPD3.
- dCTP <=> dCMP. dCTP + H2O <=> dCMP + Diphosphate (R01668, EC 3.6.1.12). Catalysed by dCTP diphosphatase: DCTPP1 (125090939).
- UTP <=> UDP. UTP + H2O <=> UDP + Orthophosphate (R00159, EC 3.6.1.5). Catalysed by apyrase: ENTPD8, ENTPD1, ENTPD3.
- dUDP <=> dUMP. ATP + dUMP <=> ADP + dUDP (R02098, EC 2.7.4.9). Catalysed by dTMP kinase: DTYMK.
- dUMP <=> dCMP. dCMP + H2O <=> dUMP + Ammonia (R01663, EC 3.5.4.12). Catalysed by dCMP deaminase: DCTD (125091057).
- L-Lysine + Biotin <=> Biocytin. Biocytin + H2O <=> Biotin + L-Lysine (R01077, EC 3.5.1.12). Catalysed by biotinidase: BTD (125104704).
- D-Proline <=> 1-Pyrroline-2-carboxylate. D-Proline + Oxygen <=> 1-Pyrroline-2-carboxylate + Hydrogen peroxide (R02894, EC 1.4.3.3). Catalysed by D-amino-acid oxidase: DAO.
- Cadaverine <=> 5-Aminopentanal. Cadaverine + H2O + Oxygen <=> 5-Aminopentanal + Ammonia + Hydrogen peroxide (R06740, EC 1.4.3.21). Catalysed by primary-amine oxidase: AOC3 (125087064), AOC2 (125087065).
- (S)-2,3,4,5-Tetrahydropyridine-2-carboxylate <=> L-Pipecolate. L-Pipecolate + Oxygen <=> (S)-2,3,4,5-Tetrahydropyridine-2-carboxylate + Hydrogen peroxide (R02204, EC 1.5.3.7). Catalysed by sarcosine oxidase / L-pipecolate oxidase: PIPOX.
- L-Serine <=> D-Serine (R00589, EC 5.1.1.18). Catalysed by serine racemase: SRR (125087825).
- L-Serine <=> Dehydroalanine. L-Serine <=> Dehydroalanine + H2O (R00590, EC 4.3.1.17). Catalysed by L-serine/L-threonine ammonia-lyase: SDSL, SDS.
- L-Serine <=> L-Cysteine. L-Serine + Hydrogen sulfide <=> L-Cysteine + H2O (R00891, EC 4.2.1.22). Catalysed by cystathionine beta-synthase: CBS.
- L-Serine <=> 5,10-Methylenetetrahydromethanopterin. L-Serine + 5,6,7,8-Tetrahydromethanopterin <=> 5,10-Methylenetetrahydromethanopterin + Glycine + H2O (R09099, EC 2.1.2.1). Catalysed by glycine hydroxymethyltransferase: 125081052, SHMT1, 125092247, SHMT2.
- Chitin <=> N-Acetyl-D-glucosamine. Chitin + H2O <=> N-Acetyl-D-glucosamine + Chitin (R01206, EC 3.2.1.14). Catalysed by chitinase: CHIA (125097342).
- N-Acetyl-D-glucosamine <=> N-Acetyl-D-mannosamine (R01207, EC 5.1.3.8). Catalysed by N-acylglucosamine 2-epimerase: RENBP (125091310).
- Chitin <=> Chitobiose. Chitin + H2O <=> Chitobiose + Chitin (R02334, EC 3.2.1.14). Catalysed by chitinase: CHIA.
- Chitobiose <=> N-Acetyl-D-glucosamine. Chitobiose + H2O <=> 2 N-Acetyl-D-glucosamine (R00022, EC 3.2.1.52). Catalysed by hexosaminidase: HEXB, HEXA.
- Uroporphyrinogen I <=> Coproporphyrinogen I. Uroporphyrinogen I <=> Coproporphyrinogen I + 4 CO2 (R04972, EC 4.1.1.37). Catalysed by uroporphyrinogen decarboxylase: UROD.
- Heme <=> Biliverdin. Heme + 3 [Reduced NADPH---hemoprotein reductase] + 3 Oxygen <=> Biliverdin + CO + Fe2+ + 3 [Oxidized NADPH---hemoprotein reductase] + 3 H2O (R00311, EC 1.14.14.18). Catalysed by heme oxygenase 1: HMOX1 (125107544); heme oxygenase 2: HMOX2 (125090962).
- Heme <=> Cytochrome c. Cytochrome c <=> Apocytochrome c + Heme (R02480, EC 4.4.1.17). Catalysed by cytochrome c heme-lyase: 125092052.
- Heme <=> Heme O. Heme + H2O + trans,trans-Farnesyl diphosphate <=> Heme O + Diphosphate (R07411, EC 2.5.1.141). Catalysed by heme o synthase: 125087019.
- Heme O <=> Heme A. Heme O + H2O + 2 Acceptor <=> Heme A + 2 Reduced acceptor (R07412, EC 1.17.99.9). Catalysed by heme a synthase: COX15 (125084702).
- L-Proline <=> Hydroxyproline. L-Proline + 2-Oxoglutarate + Oxygen <=> Hydroxyproline + Succinate + CO2 (R01252, EC 1.14.11.2). Catalysed by prolyl 4-hydroxylase: P4HA3 (125078175), P4HA1 (125084635), P4HA2 (125100220).
- Hydroxyproline <=> L-1-Pyrroline-3-hydroxy-5-carboxylate. Hydroxyproline + NAD+ <=> L-1-Pyrroline-3-hydroxy-5-carboxylate + NADH + H+ (R03291, EC 1.5.1.2). Catalysed by pyrroline-5-carboxylate reductase: PYCR2, PYCR1, PYCR3.
- Hydroxyproline <=> L-1-Pyrroline-3-hydroxy-5-carboxylate. Hydroxyproline + NADP+ <=> L-1-Pyrroline-3-hydroxy-5-carboxylate + NADPH + H+ (R03293, EC 1.5.1.2). Catalysed by pyrroline-5-carboxylate reductase: PYCR2, PYCR1, PYCR3.
- Hydroxyproline <=> L-1-Pyrroline-3-hydroxy-5-carboxylate. Hydroxyproline + Quinone <=> L-1-Pyrroline-3-hydroxy-5-carboxylate + Hydroquinone (R03295, EC 1.5.5.3). Catalysed by hydroxyproline dehydrogenase: PRODH2 (125088416).
